Lysine metabolism in Klebsiella pneumoniae subsp pneumoniae KPNIH18
Subsystem of AGORA2 Klebsiella pneumoniae subsp pneumoniae KPNIH18, a genome-scale metabolic model of Klebsiella pneumoniae subsp pneumoniae KPNIH18, version 2.01. It holds 23 reactions and 29 genes.
Reactions are grouped by the subsystem they have in other AGORA2 strains.

reaction | equation | compartment | EC | gene rule | PMID
2OXOADOX: 2-oxodipate:lipoamide 2-oxidoreductase(decarboxylating and acceptor-succinylating) | 2-oxoadipate(2-) + CoA + NAD+ → CO2 + glutaryl-CoA(5-) + NADH | cytoplasm | - | WP_004151782.1 | -
ACCOALYS2: Lysine biosynthesis AAA pathway 2/AcetylCoA to Lysine | N2-Acetyl-L-aminoadipyl-delta-phosphate + NADPH → N2-Acetyl-L-aminoadipate semialdehyde + NADP+ + phosphate | cytoplasm | - | KPNIH18_RS07965 or KPNIH18_RS16925 or WP_002905425.1 or WP_002913227.1 or WP_002920570.1 | -
CELYSOR: N2-(D-1-carboxylethyl)-L-lysine:NADP+ oxidoreductase (L-lysine-forming) | H2O + Lysopine + NADP+ ⇌ H+ + L-lysine + NADPH + Pyruvate | cytoplasm | - | WP_002890227.1 or KPNIH18_RS21970 | -
LYS6OR: L-Lysine:NAD+ 6-oxidoreductase (deaminating) | H2O + L-lysine + NAD+ ⇌ L-allysine + H+ + NADH + Ammonium | cytoplasm | - | KPNIH18_RS18215 | -
LYSAM: Lysine 2,3-aminomutase (EC 5.4.3.2) | L-lysine ⇌ (3S)-3,6-Diaminohexanoate | cytoplasm | 5.4.3.2 | KPNIH18_RS12860 | -
LYSDC: lysine decarboxylase | H+ + L-lysine → 1,5-Diaminopentane + CO2 | cytoplasm | 4.1.1.18 | WP_002916576.1 or KPNIH18_RS04755 or KPNIH18_RS09485 | -
DAPAT: Cadaverine aminotranferase | 1,5-Diaminopentane + 2-Oxoglutarate → L-glutamate + H2O + H+ + Piperideine | cytoplasm | - | - | -
APTNAT: 5-aminopentanoate:2-oxoglutarate aminotransferase | 5-Aminopentanoate + 2-Oxoglutarate ⇌ L-glutamate + 5-Oxopentanoate | cytoplasm | 2.6.1.48 | - | -
SDPTA: succinyldiaminopimelate transaminase | 2-Oxoglutarate + N-Succinyl-LL-2,6-diaminoheptanedioate ⇌ L-glutamate + N-Succinyl-2-L-amino-6-oxoheptanedioate | cytoplasm | 2.6.1.17 | 1128952.3.2317_8.peg | -
OXPTNDH: glutarate-semialdehyde:NAD+ oxidoreductase | H2O + NAD+ + 5-Oxopentanoate ⇌ Glutarate + 2 H+ + NADH | cytoplasm | 1.2.1.20 | - | -
GLCOAS: glutaryl-CoA synthetase | ATP + CoA + Glutarate → ADP + glutaryl-CoA(5-) + phosphate | cytoplasm | 6.2.1.6 | - | -
PPRDNDH: Piperideine dehydrogenase | 2 H2O + NAD+ + Piperideine → 5-Aminopentanoate + H+ + NADH | cytoplasm | 1.5.1 | - | -
LYSR: Lysine racemase | L-lysine ⇌ D-lysine | cytoplasm | - | KPNIH18_RS26685 or KPNIH18_RS05695 | -
DAHAM: D-2,6-Diaminohexanoic acid 5,6-aminomutase | D-lysine ⇌ 2,5-Diaminohexanoate | cytoplasm | - | WP_002889272.1 | -
4HTHDS: 4-hydroxy-tetrahydrodipicolinate synthase | L-Aspartate 4-semialdehyde + Pyruvate ⇌ 4-hydroxy-tetrahydrodipicolinate + H2O + H+ | cytoplasm | - | 1128952.3.1641.peg or 1128952.3.2567.peg or 1128952.3.329.peg | -
4HTHDR: 4-hydroxy-tetrahydrodipicolinate reductase | 4-hydroxy-tetrahydrodipicolinate + H+ + NADH ⇌ H2O + NAD+ + 2,3,4,5-Tetrahydrodipicolinate | cytoplasm | - | 1128952.3.1361.peg | -
L2A6OD2s: 2,3,4,5-Tetrahydrodipicolinate conversion to L-2-Amino-6-oxopimelate (spontaneous) | H2O + H+ + 2,3,4,5-Tetrahydrodipicolinate → L-2-Amino-6-oxopimelate | cytoplasm | - | - | -
THDPS: tetrahydrodipicolinate succinylase | H2O + Succinyl-CoA + 2,3,4,5-Tetrahydrodipicolinate → CoA + N-Succinyl-2-L-amino-6-oxoheptanedioate | cytoplasm | 2.3.1.117 | 1128952.3.3822.peg | -
DAPDA: N-acetyl-L,L-diaminopimelate deacetylase | H2O + N6-Acetyl-LL-2,6-diaminoheptanedioate ⇌ LL-2,6-Diaminoheptanedioate + Acetate | cytoplasm | 3.5.1.47 | 1128952.3.4535_17.peg | -
DAPDC: diaminopimelate decarboxylase | meso-2,6-Diaminoheptanedioate + H+ → CO2 + L-lysine | cytoplasm | 4.1.1.20 | 1128952.3.107_21.peg or 1128952.3.1995_22.peg or 1128952.3.3159_22.peg or 1128952.3.4545_22.peg | -
HMR_6975: HMR 6975 | S-Adenosyl-L-methionine + Peptidyl-L-lysine → Protein N6-Methyl-L-Lysine + S-Adenosyl-L-homocysteine | cytoplasm | 2.1.1.43 | KPNIH18_RS27085 | -
HMR_6976: S-Adenosyl-L-Methionine:Cytochrome-C-L-Lysine N6-Methyltransferase | Protein N6-Methyl-L-Lysine + S-Adenosyl-L-methionine → Protein N6,N6-dimethyl-L-lysine + S-Adenosyl-L-homocysteine | cytoplasm | 2.1.1.43 | KPNIH18_RS27085 | -
SDPDS: succinyl-diaminopimelate desuccinylase | H2O + N-Succinyl-LL-2,6-diaminoheptanedioate → LL-2,6-Diaminoheptanedioate + Succinate | cytoplasm | 3.5.1.18 | 1128952.3.322.peg | -